Methane metabolism in Escherichia coli (strain ATCC 33849 / DSM 4235 / NCIB 12045 / K12 / DH1)
Subsystem of Path2Models BMID000000142681, a genome-scale metabolic model of Escherichia coli (strain ATCC 33849 / DSM 4235 / NCIB 12045 / K12 / DH1). It holds 28 reactions and 86 genes.
The model assigns no subsystems; reactions are grouped by the KEGG pathway of their KEGG reaction, so a group may be only a fragment of its pathway. Arrows are two-way because the pipeline did not curate directions.

1. D-fructose-1,6-bisphosphate D-glyceraldehyde-3-phosphate-lyase (glycerone-phosphate-forming) (MNXR2184_i), EC 4.1.2.13
   D-fructofuranose 1,6-bisphosphate(4-) <-> D-glyceraldehyde 3-phosphate + glycerone phosphate  (intracellular)
   Genes: ECDH1ME8569_2031 or ECDH1ME8569_2826 or MetaCyc_GJMW_579_MONOMER or MetaCyc_GJMW_782_MONOMER or MetaCyc_GJMW_1597_MONOMER or MetaCyc_GJMW_1598_MONOMER or MetaCyc_GJMW_1652_MONOMER or MetaCyc_GJMW_1914_MONOMER or MetaCyc_GJMW_2176_MONOMER or MetaCyc_GJMW_4049_MONOMER

2. ATP:glycerone phosphotransferase (MNXR1537_i), EC 2.7.1.29
   H(+) + ADP + glycerone phosphate <-> ATP + glycerone  (intracellular)
   Genes: ECDH1ME8569_1138 or ECDH1ME8569_1139 or MetaCyc_GJMW_2497_MONOMER

3. ATP:D-fructose-6-phosphate 1-phosphotransferase (MNXR39694_i), EC 2.7.1.11
   H(+) + D-fructofuranose 1,6-bisphosphate(4-) + ADP <-> ATP + beta-D-fructofuranose 6-phosphate(2-)  (intracellular)
   Genes: ECDH1ME8569_1667 or ECDH1ME8569_3785 or ECDH1ME8569_3794 or ECDH1ME8569_4088 or MetaCyc_GJMW_4167_MONOMER

4. D-Fructose-1,6-bisphosphate 1-phosphohydrolase (MNXR39683_i), EC 3.1.3.11
   H2O + D-fructofuranose 1,6-bisphosphate(4-) <-> beta-D-fructofuranose 6-phosphate(2-) + phosphate  (intracellular)
   Genes: ECDH1ME8569_3794 or ECDH1ME8569_4088 or ECDH1ME8569_1667 or ECDH1ME8569_3785 or MetaCyc_GJMW_777_MONOMER or MetaCyc_GJMW_4158_MONOMER

5. 3-Phosphoserine:2-oxoglutarate aminotransferase (MNXR32268_i), EC 2.6.1.52
   2-oxoglutarate + O-phospho-L-serine <-> 3-phospho-hydroxypyruvate + L-glutamate  (intracellular)
   Genes: ECDH1ME8569_0858 or MetaCyc_GJMW_2787_MONOMER

6. 3-Phospho-D-glycerate:NAD+ 2-oxidoreductase (MNXR4184_i), EC 1.1.1.95
   H(+) + NADH(2-) + 3-phospho-hydroxypyruvate <-> 3-phospho-D-glycerate + NAD(+)  (intracellular)
   Genes: ECDH1ME8569_2814 or MetaCyc_GJMW_794_MONOMER

7. 2-Phospho-D-glycerate 2,3-phosphomutase (MNXR4195_i), EC 5.4.2.1, 5.4.2.4
   3-phospho-D-glycerate <-> 2-phospho-D-glycerate  (intracellular)
   Genes: ECDH1ME8569_0708 or ECDH1ME8569_3497 or ECDH1ME8569_4252 or MetaCyc_GJMW_1442_MONOMER or MetaCyc_GJMW_3680_MONOMER or MetaCyc_GJMW_94_MONOMER or MetaCyc_GJMW_2939_MONOMER

8. 2-phospho-D-glycerate hydro-lyase (phosphoenolpyruvate-forming) (MNXR1898_i), EC 4.2.1.11
   H2O + phosphoenolpyruvate <-> 2-phospho-D-glycerate  (intracellular)
   Genes: ECDH1ME8569_2689 or MetaCyc_GJMW_929_MONOMER

9. ATP:(R)-glycerate 2-phosphotransferase (MNXR2757_i), EC 2.7.1.165, 2.7.1.31
   H(+) + 2-phospho-D-glycerate + ADP <-> D-glycerate + ATP  (intracellular)
   Genes: MetaCyc_GJMW_592_MONOMER

10. (S)-malate:NAD+ oxidoreductase (MNXR3464_i), EC 1.1.1.299, 1.1.1.37, 1.1.1.38
   H(+) + NADH(2-) + oxaloacetate <-> NAD(+) + (S)-malate  (intracellular)
   Genes: ECDH1ME8569_3124 or MetaCyc_GJMW_479_MONOMER or MetaCyc_GJMW_1189_MONOMER

11. Formate:NAD+ oxidoreductase (MNXR2200_i), EC 1.2.1.2
   formate + NAD(+) <-> NADH(2-) + CO(2)  (intracellular)
   Genes: ECDH1ME8569_1417 or ECDH1ME8569_1418 or ECDH1ME8569_1419 or ECDH1ME8569_3763 or ECDH1ME8569_3764 or ECDH1ME8569_3937 or MetaCyc_GJMW_2192_MONOMER or MetaCyc_GJMW_2218_MONOMER or MetaCyc_GJMW_2219_MONOMER or MetaCyc_GJMW_3999_MONOMER or MetaCyc_GJMW_4188_MONOMER or MetaCyc_GJMW_4189_MONOMER or MetaCyc_GJMW_4190_MONOMER or MetaCyc_GJMW_2220_MONOMER

12. phosphate:oxaloacetate carboxy-lyase (adding phosphate;phosphoenolpyruvate-forming) (MNXR4381_i), EC 4.1.1.31
   H(+) + oxaloacetate + phosphate <-> CO(2) + H2O + phosphoenolpyruvate  (intracellular)
   Genes: ECDH1ME8569_3824 or ECDH1ME8569_3282

13. pyruvate:ferredoxin 2-oxidoreductase (CoA-acetylating) (MNXR56605_i), EC 1.2.7.-, 1.2.7.1
   H(+) + CO(2) + reduced ferredoxin + acetyl-CoA(4-) <-> CoA + oxidized ferredoxin + pyruvate  (intracellular)
   Genes: ECDH1ME8569_0108 or ECDH1ME8569_0109 or ECDH1ME8569_0110 or ECDH1ME8569_0776 or ECDH1ME8569_0854 or ECDH1ME8569_3007 or ECDH1ME8569_3819 or ECDH1ME8569_1322

14. ATP:pyruvate,water phosphotransferase (MNXR4414_i), EC 2.7.9.2
   H2O + pyruvate + ATP <-> 2 H(+) + AMP + phosphoenolpyruvate + phosphate  (intracellular)
   Genes: ECDH1ME8569_1646 or ECDH1ME8569_1620 or ECDH1ME8569_1801 or MetaCyc_GJMW_1985_MONOMER

15. formate:NADP+ oxidoreductase (MNXR6148_i), EC 1.2.1.2, 1.2.1.43
   formate + NADP(+) <-> CO(2) + NADPH  (intracellular)
   Genes: ECDH1ME8569_1417 or ECDH1ME8569_1418 or ECDH1ME8569_1419 or ECDH1ME8569_3763 or ECDH1ME8569_3764 or ECDH1ME8569_3937 or MetaCyc_GJMW_2218_MONOMER or MetaCyc_GJMW_2219_MONOMER or MetaCyc_GJMW_3999_MONOMER or MetaCyc_GJMW_4188_MONOMER or MetaCyc_GJMW_4189_MONOMER or MetaCyc_GJMW_4190_MONOMER

16. S-(hydroxymethyl)glutathione dehydrogenase (MNXR2062_i), EC 1.-.-.-, 1.1.1.284
   H(+) + NADH(2-) + S-formylglutathionate(1-) <-> S-(hydroxymethyl)glutathione(1-) + NAD(+)  (intracellular)
   Genes: ECDH1ME8569_0343

17. S-(hydroxymethyl)glutathione synthase (MNXR2064_i), EC 4.4.1.22
   formaldehyde + glutathione <-> S-(hydroxymethyl)glutathione(1-)  (intracellular)

18. methanol:NAD+ oxidoreductase (MNXR640_i), EC 1.1.1.244
   H(+) + NADH(2-) + formaldehyde <-> methanol + NAD(+)  (intracellular)
   Genes: ECDH1ME8569_1676 or ECDH1ME8569_3811

19. Methanol:oxygen oxidereductase (MNXR10335_i), EC 1.1.3.13
   hydrogen peroxide + formaldehyde <-> methanol + dioxygen  (intracellular)
   Genes: ECDH1ME8569_1676 or ECDH1ME8569_3811

20. methanol:ferricytochrome-c oxidoreductase (MNXR14745_i), EC 1.1.2.7
   2 H(+) + 2 ferrocytochrome c + formaldehyde <-> methanol + 2 ferricytochrome c  (intracellular)
   Genes: ECDH1ME8569_1676 or ECDH1ME8569_3811

21. O-phospho-L-serine phosphohydrolase (MNXR4486_i), EC 3.1.3.2, 3.1.3.26, 3.1.3.3, 3.1.3.8
   H2O + O-phospho-L-serine <-> L-serine + phosphate  (intracellular)
   Genes: ECDH1ME8569_4244 or MetaCyc_GJMW_3688_MONOMER

22. 5,10-Methylenetetrahydrofolate:glycine hydroxymethyltransferase (MNXR2619_i), EC 2.1.2.1
   (6R)-5,10-methylenetetrahydrofolate + H2O + glycine <-> L-serine + (6S)-5,6,7,8-tetrahydrofolate  (intracellular)
   Genes: ECDH1ME8569_2478 or ECDH1ME8569_2807 or MetaCyc_GJMW_1146_MONOMER

23. 5,10-methylenetetrahydromethanopterin:glycine hydroxymethyltransferase (MNXR18595_i), EC 2.1.2.-, 2.1.2.1
   H2O + glycine + 5,10-methylenetetrahydromethanopterin(3-) <-> L-serine + 5,6,7,8-tetrahydromethanopterin(3-)  (intracellular)
   Genes: ECDH1ME8569_2478

24. L-Serine:glyoxylate aminotransferase (MNXR5465_i), EC 2.6.1.45
   L-serine + glyoxylate <-> glycine + 3-hydroxypyruvate  (intracellular)
   Genes: ECDH1ME8569_2478

25. acetyl-CoA:phosphate acetyltransferase (MNXR4502_i), EC 2.3.1.8
   CoA + acetyl phosphate(2-) <-> acetyl-CoA(4-) + phosphate  (intracellular)
   Genes: ECDH1ME8569_2234 or ECDH1ME8569_2383 or MetaCyc_GJMW_1241_MONOMER or MetaCyc_GJMW_1395_MONOMER or MetaCyc_GJMW_3746_MONOMER

26. Acetate:CoA ligase (AMP-forming) (MNXR453_i), EC 6.2.1.1
   diphosphate(3-) + AMP + acetyl-CoA(4-) <-> CoA + acetate + ATP  (intracellular)
   Genes: ECDH1ME8569_3927 or MetaCyc_GJMW_4009_MONOMER

27. ATP:acetate phosphotransferase (MNXR390_i), EC 2.7.2.1, 2.7.2.15
   acetyl phosphate(2-) + ADP <-> acetate + ATP  (intracellular)
   Genes: ECDH1ME8569_2233 or MetaCyc_GJMW_600_MONOMER or MetaCyc_GJMW_1396_MONOMER

28. S-Formylglutathione hydrolase (MNXR4826_i), EC 3.1.2.12
   H2O + S-formylglutathionate(1-) <-> H(+) + formate + glutathione  (intracellular)
   Genes: ECDH1ME8569_0342 or ECDH1ME8569_2090 or MetaCyc_GJMW_3319_MONOMER

Genes: ECDH1ME8569_2031, ECDH1ME8569_2826, MetaCyc_GJMW_579_MONOMER, MetaCyc_GJMW_782_MONOMER, MetaCyc_GJMW_1597_MONOMER, MetaCyc_GJMW_1598_MONOMER, MetaCyc_GJMW_1652_MONOMER, MetaCyc_GJMW_1914_MONOMER, MetaCyc_GJMW_2176_MONOMER, MetaCyc_GJMW_4049_MONOMER, ECDH1ME8569_2689, MetaCyc_GJMW_929_MONOMER, ECDH1ME8569_0708, ECDH1ME8569_3497, ECDH1ME8569_4252, MetaCyc_GJMW_1442_MONOMER, MetaCyc_GJMW_3680_MONOMER, MetaCyc_GJMW_94_MONOMER, MetaCyc_GJMW_2939_MONOMER, ECDH1ME8569_1667, ECDH1ME8569_3785, ECDH1ME8569_3794, ECDH1ME8569_4088, MetaCyc_GJMW_4167_MONOMER, MetaCyc_GJMW_777_MONOMER, MetaCyc_GJMW_4158_MONOMER, ECDH1ME8569_3927, MetaCyc_GJMW_4009_MONOMER, ECDH1ME8569_3124, MetaCyc_GJMW_479_MONOMER, MetaCyc_GJMW_1189_MONOMER, ECDH1ME8569_2814, MetaCyc_GJMW_794_MONOMER, ECDH1ME8569_0858, MetaCyc_GJMW_2787_MONOMER, ECDH1ME8569_4244, MetaCyc_GJMW_3688_MONOMER, ECDH1ME8569_2478, ECDH1ME8569_2807, MetaCyc_GJMW_1146_MONOMER, ECDH1ME8569_2234, ECDH1ME8569_2383, MetaCyc_GJMW_1241_MONOMER, MetaCyc_GJMW_1395_MONOMER, MetaCyc_GJMW_3746_MONOMER, ECDH1ME8569_2233, MetaCyc_GJMW_600_MONOMER, MetaCyc_GJMW_1396_MONOMER, ECDH1ME8569_1138, ECDH1ME8569_1139, MetaCyc_GJMW_2497_MONOMER, ECDH1ME8569_3824, ECDH1ME8569_3282, ECDH1ME8569_1646, ECDH1ME8569_1620, ECDH1ME8569_1801, MetaCyc_GJMW_1985_MONOMER, ECDH1ME8569_1417, ECDH1ME8569_1418, ECDH1ME8569_1419, ECDH1ME8569_3763, ECDH1ME8569_3764, ECDH1ME8569_3937, MetaCyc_GJMW_2192_MONOMER, MetaCyc_GJMW_2218_MONOMER, MetaCyc_GJMW_2219_MONOMER, MetaCyc_GJMW_3999_MONOMER, MetaCyc_GJMW_4188_MONOMER, MetaCyc_GJMW_4189_MONOMER, MetaCyc_GJMW_4190_MONOMER, MetaCyc_GJMW_2220_MONOMER, ECDH1ME8569_0342, ECDH1ME8569_2090, MetaCyc_GJMW_3319_MONOMER, ECDH1ME8569_0343, ECDH1ME8569_1676, ECDH1ME8569_3811, ECDH1ME8569_0108, ECDH1ME8569_0109, ECDH1ME8569_0110, ECDH1ME8569_0776, ECDH1ME8569_0854, ECDH1ME8569_3007, ECDH1ME8569_3819, ECDH1ME8569_1322, MetaCyc_GJMW_592_MONOMER